One subsystem of Path2Models BMID000000140767, a genome-scale metabolic model of Methylobacterium radiotolerans (strain ATCC 27329 / DSM 1819 / JCM 2831): 42 reactions and 91 genes.
The model assigns no subsystems; reactions are grouped by the KEGG pathway of their KEGG reaction, so a group may be only a fragment of its pathway. Arrows are two-way because the pipeline did not curate directions.

1. D-fructose-1,6-bisphosphate D-glyceraldehyde-3-phosphate-lyase (glycerone-phosphate-forming), EC 4.1.2.13
   D-fructofuranose 1,6-bisphosphate(4-) ⇌ D-glyceraldehyde 3-phosphate + glycerone phosphate  (intracellular)
   Genes: fba or MRAD2831_RS37535 or MetaCyc_GJB5_1144_MONOMER or MetaCyc_GJB5_158_MONOMER or MetaCyc_GJB5_1119_MONOMER
   KEGG R01068, R01070

2. D-glyceraldehyde-3-phosphate:NAD+ oxidoreductase (phosphorylating), EC 1.2.1.12, 1.2.1.13, 1.2.1.59
   H(+) + NADH(2-) + 3-phosphonato-D-glyceroyl phosphate(4-) ⇌ D-glyceraldehyde 3-phosphate + NAD(+) + phosphate  (intracellular)
   Genes: gap or MetaCyc_GJB5_162_MONOMER
   KEGG R01061

3. D-glyceraldehyde-3-phosphate aldose-ketose-isomerase, EC 5.3.1.1
   glycerone phosphate ⇌ D-glyceraldehyde 3-phosphate  (intracellular)
   Genes: tpiA or MetaCyc_GJB5_3140_MONOMER
   KEGG R01015

4. D-glyceraldehyde-3-phosphate:NADP+ oxidoreductase (phosphorylating), EC 1.2.1.13, 1.2.1.59
   H(+) + 3-phosphonato-D-glyceroyl phosphate(4-) + NADPH ⇌ NADP(+) + D-glyceraldehyde 3-phosphate + phosphate  (intracellular)
   Genes: gap
   KEGG R01063

5. D-glyceraldehyde-3-phosphate:ferredoxin oxidoreductase, EC 1.2.7.5, 1.2.7.6
   2 H(+) + 3-phospho-D-glycerate + 2 reduced ferredoxin ⇌ 2 oxidized ferredoxin + H2O + D-glyceraldehyde 3-phosphate  (intracellular)
   KEGG R07159

6. pyruvate:ferredoxin 2-oxidoreductase (CoA-acetylating), EC 1.2.7.-, 1.2.7.1
   H(+) + CO(2) + reduced ferredoxin + acetyl-CoA(4-) ⇌ CoA + oxidized ferredoxin + pyruvate  (intracellular)
   Genes: lpdA or pdhA or MRAD2831_RS36920 or MRAD2831_RS36935 or lpdA or MRAD2831_RS50455 or lpdA or MRAD2831_RS59710 or mdeB
   KEGG R01196

7. pyruvate:thiamin diphosphate acetaldehydetransferase (decarboxylating), EC 1.2.4.1, 2.2.1.6, 4.1.1.1
   H(+) + H(+) + pyruvate + Thiamine diphosphate ⇌ CO(2) + 2-Hydroxyethyl-ThPP  (intracellular)
   Genes: pdhA or MRAD2831_RS36920 or mdeB or MRAD2831_RS33665 or MRAD2831_RS36465 or MRAD2831_RS42455 or MRAD2831_RS43880 or MRAD2831_RS58265 or ilvN or MRAD2831_RS61515 or lpdA or MRAD2831_RS36935 or lpdA or MRAD2831_RS50455 or lpdA or MRAD2831_RS59710 or MetaCyc_GJB5_996_MONOMER or MetaCyc_GJB5_995_MONOMER or MetaCyc_GJB5_5677_MONOMER
   KEGG R00014

8. R03270, EC 1.2.4.1
   H(+) + [Dihydrolipoyllysine-residue acetyltransferase] S-acetyldihydrolipoyllysine + Thiamine diphosphate ⇌ 2-Hydroxyethyl-ThPP + Enzyme N6-(lipoyl)lysine  (intracellular)
   Genes: pdhA or MRAD2831_RS36920 or mdeB or lpdA or MRAD2831_RS36935 or lpdA or MRAD2831_RS50455 or lpdA or MRAD2831_RS59710
   KEGG R03270

9. enzyme N6-(dihydrolipoyl)lysine:NAD+ oxidoreductase, EC 1.8.1.4
   H(+) + NADH(2-) + Enzyme N6-(lipoyl)lysine ⇌ dihydrolipoylprotein + NAD(+)  (intracellular)
   Genes: lpdA or lpdA or MRAD2831_RS50455 or lpdA or MRAD2831_RS36580 or odhB or pdhA or MRAD2831_RS36920 or MRAD2831_RS36935 or MRAD2831_RS59710 or mdeB
   KEGG R07618

10. acetyl-CoA:enzyme N6-(dihydrolipoyl)lysine S-acetyltransferase, EC 2.3.1.12
   dihydrolipoylprotein + acetyl-CoA(4-) ⇌ CoA + [Dihydrolipoyllysine-residue acetyltransferase] S-acetyldihydrolipoyllysine  (intracellular)
   Genes: MRAD2831_RS36935 or MRAD2831_RS59710 or lpdA or pdhA or MRAD2831_RS36920 or lpdA or MRAD2831_RS50455 or lpdA or mdeB
   KEGG R02569

11. Acetaldehyde:NAD+ oxidoreductase, EC 1.17.1.4, 1.2.1.18, 1.2.1.19, 1.2.1.21, 1.2.1.22, 1.2.1.24, 1.2.1.28, 1.2.1.3, 1.2.1.31, 1.2.1.32, 1.2.1.36, 1.2.1.39, 1.2.1.41, 1.2.1.46, 1.2.1.47, 1.2.1.48, 1.2.1.5, 1.2.1.69, 1.2.1.8, 1.5.1.12
   H2O + acetaldehyde + NAD(+) ⇌ 2 H(+) + NADH(2-) + acetate  (intracellular)
   Genes: adh or MRAD2831_RS48120 or MetaCyc_GJB5_6006_MONOMER or MetaCyc_GJB5_151_MONOMER or MetaCyc_GJB5_176_MONOMER or MetaCyc_GJB5_1337_MONOMER or MetaCyc_GJB5_2138_MONOMER or MetaCyc_GJB5_3291_MONOMER or MetaCyc_GJB5_4815_MONOMER or MetaCyc_GJB5_4885_MONOMER or MetaCyc_GJB5_5597_MONOMER
   KEGG R00710

12. Acetate:CoA ligase (AMP-forming), EC 6.2.1.1
   diphosphate(3-) + AMP + acetyl-CoA(4-) ⇌ CoA + acetate + ATP  (intracellular)
   Genes: MRAD2831_RS50725 or acs or MetaCyc_GJB5_5662_MONOMER
   KEGG R00235

13. Acetaldehyde:NADP+ oxidoreductase, EC 1.2.1.3, 1.2.1.4, 1.2.1.5
   H2O + NADP(+) + acetaldehyde ⇌ 2 H(+) + acetate + NADPH  (intracellular)
   Genes: adh or MRAD2831_RS48120
   KEGG R00711

14. Acetate:CoA ligase (ADP-forming), EC 6.2.1.13
   CoA + acetate + ATP ⇌ acetyl-CoA(4-) + ADP + phosphate  (intracellular)
   Genes: MRAD2831_RS50725 or acs or MetaCyc_GJB5_5662_MONOMER
   KEGG R00229

15. ethanol:NAD+ oxidoreductase, EC 1.1.1.1, 1.1.1.6, 1.1.1.71, 1.1.1.78
   H(+) + NADH(2-) + acetaldehyde ⇌ ethanol + NAD(+)  (intracellular)
   Genes: MRAD2831_RS44945 or MRAD2831_RS43945 or MRAD2831_RS52825 or MRAD2831_RS52840
   KEGG R00754

16. ethanol:cytochrome c oxidoreductase, EC 1.1.2.7
   2 H(+) + 2 a reduced cytochrome cL + acetaldehyde ⇌ ethanol + 2 Cytochrome cL  (intracellular)
   Genes: MRAD2831_RS52825 or MRAD2831_RS52840 or MRAD2831_RS43945 or MRAD2831_RS44945
   KEGG R09127

17. ethanol:cytochrome c oxidoreductase, EC 1.1.2.8
   2 H(+) + 2 ferrocytochrome c + acetaldehyde ⇌ 2 ferricytochrome c + ethanol  (intracellular)
   Genes: MRAD2831_RS43945 or MRAD2831_RS44945 or MRAD2831_RS52825 or MRAD2831_RS52840
   KEGG R05198

18. Ethanol:NADP+ oxidoreductase, EC 1.1.1.1, 1.1.1.184, 1.1.1.191, 1.1.1.2, 1.1.1.21, 1.1.1.215, 1.1.1.263, 1.1.1.265, 1.1.1.283, 1.1.1.71, 1.1.1.72, 1.1.1.79, 1.1.1.91
   H(+) + NADPH + acetaldehyde ⇌ ethanol + NADP(+)  (intracellular)
   Genes: MRAD2831_RS43945 or MRAD2831_RS44945 or MRAD2831_RS52825 or MRAD2831_RS52840
   KEGG R00746

19. (S)-Lactate:NAD+ oxidoreductase, EC 1.1.1.27
   H(+) + NADH(2-) + pyruvate ⇌ (S)-lactate + NAD(+)  (intracellular)
   Genes: MRAD2831_RS44625 or MRAD2831_RS48895 or MRAD2831_RS61645 or MetaCyc_GJB5_6049_MONOMER or MetaCyc_GJB5_3097_MONOMER
   KEGG R00703

20. ATP:oxaloacetate carboxy-lyase (transphosphorylating;phosphoenolpyruvate-forming), EC 4.1.1.49
   CO(2) + ADP + phosphoenolpyruvate ⇌ ATP + oxaloacetate  (intracellular)
   Genes: MRAD2831_RS47595 or MRAD2831_RS50160 or MRAD2831_RS57255 or MetaCyc_GJB5_5169_MONOMER or MetaCyc_GJB5_3181_MONOMER
   KEGG R00341

21. GTP:oxaloacetate carboxy-lyase (adding GTP;phosphoenolpyruvate-forming), EC 4.1.1.32
   H(+) + oxaloacetate + GTP ⇌ CO(2) + GDP(2-) + phosphoenolpyruvate  (intracellular)
   Genes: MRAD2831_RS47595 or MRAD2831_RS50160 or MRAD2831_RS57255 or MetaCyc_GJB5_5169_MONOMER
   KEGG R00431

22. ITP:oxaloacetate carboxy-lyase (adding ITP; phosphoenolpyruvate-forming), EC 4.1.1.32, 4.1.1.49
   H(+) + CO(2) + phosphoenolpyruvate + IDP ⇌ ITP(3-) + oxaloacetate  (intracellular)
   Genes: MRAD2831_RS47595 or MRAD2831_RS50160 or MRAD2831_RS57255
   KEGG R00726

23. ATP:pyruvate 2-O-phosphotransferase, EC 2.7.1.40
   pyruvate + ATP ⇌ H(+) + ADP + phosphoenolpyruvate  (intracellular)
   Genes: pyk or pyk or ndk or MetaCyc_GJB5_130_MONOMER or MetaCyc_GJB5_3396_MONOMER
   KEGG R00200

24. 2-phospho-D-glycerate hydro-lyase (phosphoenolpyruvate-forming), EC 4.2.1.11
   H2O + phosphoenolpyruvate ⇌ 2-phospho-D-glycerate  (intracellular)
   Genes: eno or MetaCyc_GJB5_991_MONOMER
   KEGG R00658

25. 2-Phospho-D-glycerate 2,3-phosphomutase, EC 5.4.2.1, 5.4.2.4
   3-phospho-D-glycerate ⇌ 2-phospho-D-glycerate  (intracellular)
   Genes: MRAD2831_RS32590 or MRAD2831_RS42500 or gpmI or MRAD2831_RS59295 or MetaCyc_GJB5_6449_MONOMER or MetaCyc_GJB5_117_MONOMER or MetaCyc_GJB5_1322_MONOMER or MetaCyc_GJB5_2148_MONOMER or MetaCyc_GJB5_2265_MONOMER or MetaCyc_GJB5_5331_MONOMER or MetaCyc_GJB5_5592_MONOMER or MetaCyc_GJB5_4680_MONOMER
   KEGG R01518

26. D-Fructose-1,6-bisphosphate 1-phosphohydrolase, EC 3.1.3.11
   H2O + D-fructofuranose 1,6-bisphosphate(4-) ⇌ beta-D-fructofuranose 6-phosphate(2-) + phosphate  (intracellular)
   Genes: glpX or MRAD2831_RS49645 or MetaCyc_GJB5_2952_MONOMER or MetaCyc_GJB5_3602_MONOMER
   KEGG R00762, R04780

27. alpha-D-Glucose 6-phosphate ketol-isomerase, EC 5.3.1.9
   beta-D-fructofuranose 6-phosphate(2-) ⇌ alpha-D-glucose 6-phosphate(2-)  (intracellular)
   Genes: MRAD2831_RS43400
   KEGG R02740

28. alpha-D-Glucose 1-phosphate 1,6-phosphomutase, EC 5.4.2.10, 5.4.2.2, 5.4.2.5, 5.4.2.6, 5.4.2.8
   alpha-D-glucose 6-phosphate(2-) ⇌ alpha-D-glucose 1-phosphate(2-)  (intracellular)
   Genes: MRAD2831_RS40590 or MetaCyc_GJB5_1242_MONOMER or MetaCyc_GJB5_1757_MONOMER
   KEGG R00959

29. alpha-D-Glucose 6-phosphate ketol-isomerase, EC 5.1.3.15, 5.3.1.9
   alpha-D-glucose 6-phosphate(2-) ⇌ beta-D-glucose 6-phosphate(2-)  (intracellular)
   Genes: MRAD2831_RS43400
   KEGG R02739

30. D-glucose-6-phosphate aldose-ketose-isomerase, EC 5.3.1.9
   beta-D-fructofuranose 6-phosphate(2-) ⇌ beta-D-glucose 6-phosphate(2-)  (intracellular)
   Genes: MRAD2831_RS43400
   KEGG R00771, R03321

31. ATP:beta-D-glucose 6-phosphotransferase, EC 2.7.1.1, 2.7.1.2
   H(+) + beta-D-glucose 6-phosphate(2-) + ADP ⇌ beta-D-glucose + ATP  (intracellular)
   Genes: MRAD2831_RS59130 or MetaCyc_GJB5_5559_MONOMER
   KEGG R01600

32. D-glucose 1-epimerase, EC 5.1.3.3
   beta-D-glucose ⇌ alpha-D-glucose  (intracellular)
   Genes: MRAD2831_RS38535 or MRAD2831_RS52400 or MetaCyc_GJB5_2089_MONOMER or MetaCyc_GJB5_1334_MONOMER or MetaCyc_GJB5_4162_MONOMER
   KEGG R01602

33. ATP:alpha-D-glucose 6-phosphotransferase, EC 2.7.1.1, 2.7.1.2
   H(+) + alpha-D-glucose 6-phosphate(2-) + ADP ⇌ ATP + alpha-D-glucose  (intracellular)
   Genes: MRAD2831_RS59130
   KEGG R01786

34. alpha-D-Glucose 6-phosphate phosphohydrolase, EC 3.1.3.9
   H2O + alpha-D-glucose 6-phosphate(2-) ⇌ phosphate + alpha-D-glucose  (intracellular)
   Genes: MRAD2831_RS59130
   KEGG R01788

35. Polyphosphate:D-glucose 6-phosphotransferase, EC 2.7.1.63
   an oligophosphate + alpha-D-glucose ⇌ an oligophosphate + alpha-D-glucose 6-phosphate(2-)  (intracellular)
   Genes: MRAD2831_RS59130
   KEGG R02189

36. Polyphosphate:D-glucose 6-phosphotransferase, EC 2.7.1.63
   beta-D-glucose + an oligophosphate ⇌ an oligophosphate + beta-D-glucose 6-phosphate(2-)  (intracellular)
   Genes: MRAD2831_RS59130
   KEGG R02187

37. ADP:D-glucose 6-phosphotransferase, EC 2.7.1.147
   H(+) + AMP + beta-D-glucose 6-phosphate(2-) ⇌ beta-D-glucose + ADP  (intracellular)
   Genes: MRAD2831_RS59130
   KEGG R09086

38. ADP:D-glucose 6-phosphotransferase, EC 2.7.1.147
   H(+) + AMP + alpha-D-glucose 6-phosphate(2-) ⇌ ADP + alpha-D-glucose  (intracellular)
   Genes: MRAD2831_RS59130
   KEGG R09085

39. ATP:D-fructose-6-phosphate 1-phosphotransferase, EC 2.7.1.11
   H(+) + D-fructofuranose 1,6-bisphosphate(4-) + ADP ⇌ ATP + beta-D-fructofuranose 6-phosphate(2-)  (intracellular)
   Genes: glpX or MRAD2831_RS49645
   KEGG R00756, R04779

40. ADP:D-fructose-6-phosphate 1-phosphotransferase, EC 2.7.1.146
   H(+) + AMP + D-fructofuranose 1,6-bisphosphate(4-) ⇌ ADP + beta-D-fructofuranose 6-phosphate(2-)  (intracellular)
   Genes: glpX or MRAD2831_RS49645
   KEGG R05805, R09084

41. 3-phospho-D-glycerate 1,2-phosphomutase, EC 5.4.2.1, 5.4.2.4
   H(+) + 2,3-bisphosphonato-D-glycerate(5-) ⇌ 3-phosphonato-D-glyceroyl phosphate(4-)  (intracellular)
   Genes: MetaCyc_GJB5_117_MONOMER
   KEGG R01662

42. ATP:3-phospho-D-glycerate 1-phosphotransferase, EC 2.7.2.3
   3-phosphonato-D-glyceroyl phosphate(4-) + ADP ⇌ 3-phospho-D-glycerate + ATP  (intracellular)
   Genes: MRAD2831_RS32805 or MetaCyc_GJB5_160_MONOMER
   KEGG R01512

Subsystem: Glycolysis / Gluconeogenesis